Pathway: Butanoate metabolism - Edwardsiella piscicida C07-087
KEGG pathway etc00650
Organism: Edwardsiella piscicida C07-087 (Prokaryotes > Bacteria > Enterobacteria > Edwardsiella)
Derived from the reference map by orthology, which does not show that the pathway is active here.
Class: Metabolism > Carbohydrate metabolism

Reactions:
Acetyl-CoA <=> Acetoacetyl-CoA. 2 Acetyl-CoA <=> CoA + Acetoacetyl-CoA (R00238, EC 2.3.1.9). Catalysed by acetyl-CoA C-acetyltransferase: ETAC_09215, ETAC_10075.
Acetoacetyl-CoA <=> Acetoacetate. Acetoacetyl-CoA + Acetate <=> Acetoacetate + Acetyl-CoA (R01359, EC 2.8.3.8). Catalysed by acetate CoA/acetoacetate CoA-transferase alpha subunit: ETAC_09200, ETAC_10065; acetate CoA/acetoacetate CoA-transferase beta subunit: ETAC_09205, ETAC_10070.
Succinate <=> Fumarate. Quinone + Succinate <=> Hydroquinone + Fumarate (R02164, EC 1.3.5.1). Catalysed by succinate dehydrogenase flavoprotein subunit: sdhA (ETAC_12430); succinate dehydrogenase iron-sulfur subunit: ETAC_12425; succinate dehydrogenase cytochrome b subunit: sdhC (ETAC_12440); succinate dehydrogenase membrane anchor subunit: ETAC_12435; succinate dehydrogenase flavoprotein subunit: ETAC_01470; succinate dehydrogenase iron-sulfur subunit: ETAC_01465; succinate dehydrogenase subunit C: ETAC_01460.
Butanal => Butanoyl-CoA. Butanal + CoA + NAD+ <=> Butanoyl-CoA + NADH + H+ (R01172, EC 1.2.1.10). Catalysed by acetaldehyde dehydrogenase / alcohol dehydrogenase: ETAC_07080.
Crotonoyl-CoA => Butanoyl-CoA. Butanoyl-CoA + NAD+ <=> Crotonoyl-CoA + NADH + H+ (R01171, EC 1.3.1.44). Catalysed by enoyl-[acyl-carrier protein] reductase / trans-2-enoyl-CoA reductase (NAD+): ETAC_08580.
Butanoyl-CoA <=> Butanoic acid. Butanoyl-CoA + Acetate <=> Butanoic acid + Acetyl-CoA (R01179, EC 2.8.3.8). Catalysed by acetate CoA/acetoacetate CoA-transferase alpha subunit: ETAC_09200, ETAC_10065; acetate CoA/acetoacetate CoA-transferase beta subunit: ETAC_09205, ETAC_10070.

Compounds on the reference map, across all species:
Pyruvate; Acetyl-CoA; L-Glutamate; 2-Oxoglutarate; Succinate; Succinyl-CoA; Fumarate; Methanol; Butanoyl-CoA; Acetoacetate; Acetone; Succinate semialdehyde; Butanoic acid; Acetoacetyl-CoA; 4-Aminobutanoate; (S)-3-Hydroxy-3-methylglutaryl-CoA; (R)-Malate; Diacetyl; (R)-Acetoin; Crotonoyl-CoA; 4-Hydroxybutanoic acid; (R)-3-Hydroxybutanoate; (S)-3-Hydroxybutanoyl-CoA; Maleic acid; Butanal; (S)-Acetoin; Propan-2-ol; Vinylacetyl-CoA; Glutaconyl-1-CoA; Butanoylphosphate; 2-Hydroxyglutarate; (R,R)-Butane-2,3-diol; (S,S)-Butane-2,3-diol; 2-Hydroxyglutaryl-CoA; (R)-3-Hydroxybutanoyl-CoA; (R)-3-((R)-3-Hydroxybutanoyloxy)butanoate; (S)-2-Acetolactate; 1-Butanol; Poly-beta-hydroxybutyrate; 3-Butynoate; 3-Butyn-1-al; 3-Butyn-1-ol; 4-Hydroxybutyryl-CoA; Methyl acetate; meso-2,3-Butanediol; Propane; Butane

Related pathways:
Glycolysis / Gluconeogenesis; Citrate cycle (TCA cycle); Alanine, aspartate and glutamate metabolism; Arginine and proline metabolism; Pyruvate metabolism; Vitamin B6 metabolism
